One subsystem of Streptococcus infantarius subsp. infantarius ATCC BAA-102 (cgj-tang/MAMBO_MCMC_run), a genome-scale metabolic model of Streptococcus infantarius subsp. infantarius: 3 reactions and 3 genes.
The model file names no subsystems; reactions are grouped by the subsystem or pathway that their identifiers have in BiGG, VMH, KEGG or MetaCyc, so a group may be only a fragment of its pathway.

1. phosphoserine transaminase, EC 2.6.1.52
   3-phosphonatooxypyruvate(3-) + L-glutamate(1-) => 2-Oxoglutarate + O-Phospho-L-serine  (cytosol)
   Genes: 471872.6.peg.1658 [g424]

2. phosphoserine phosphatase (L-serine), EC 3.1.3.3
   H2O + O-Phospho-L-serine => phosphate + L-serine  (cytosol)
   Genes: 471872.6.peg.1486 [g425]

3. glycine hydroxymethyltransferase, reversible, EC 2.1.2.1
   L-serine + 5,6,7,8-Tetrahydrofolate <=> Glycine + H2O + 5,10-Methylenetetrahydrofolate  (cytosol)
   Genes: 471872.6.peg.987 [g237]

Subsystem: Glycine and Serine Metabolism